Gut microbiome atlas model msp_0236, a genome-scale metabolic model of [Eubacterium] ventriosum (metagenomic species pangenome msp_0236): subsystems with one or two reactions
The model file names no subsystems; reactions are grouped by the subsystem or pathway that their identifiers have in BiGG, VMH, KEGG or MetaCyc, so a group may be only a fragment of its pathway.

(aminomethyl)phosphonate degradation
1. Pyrophosphate phosphohydrolase, EC 3.6.1.1
   H2O + PPi -> 2 Phosphate + 2 H+  (cytosol)

pyruvate fermentation to acetate and lactate I
1. pyruvate:NAD+ 2-oxidoreductase (CoA-acetylating), EC 1.2.4.1, 1.8.1.4, 2.3.1.12, 1.2.1.51
   NAD + CoA + Pyruvate -> NADH + CO2 + Acetyl-CoA  (cytosol)

superoxide radicals degradation
1. Superoxide:superoxide oxidoreductase, EC 1.15.1.1
   2 O2- -> O2 + H2O2  (cytosol)

glucose and glucose-1-phosphate degradation
1. D-Glucose-1-phosphate phosphohydrolase, EC 3.1.3.10
   H2O + Glucose-1-phosphate -> Phosphate + D-Glucose + H+  (cytosol)

Carbon fixation pathways in prokaryotes
1. (3S)-Citryl-CoA oxaloacetate-lyase, EC 4.1.3.34
   Acetyl-CoA + Oxaloacetate -> (3S)-Citryl-CoA  (cytosol)

superpathway of chorismate metabolism
1. GTP 7,8-8,9-dihydrolase, EC 3.5.4.16
   H2O + GTP -> Formate + H+ + 7,8-Dihydroneopterin 3'-triphosphate  (cytosol)

S-methyl-5-thio-alpha-D-ribose 1-phosphate degradation II
1. O-Acetyl-L-homoserine acetate-lyase (adding methanethiol), EC 2.5.1.49, 4.2.99.10
   MTTL + O-Acetyl-L-homoserine -> Acetate + L-Methionine + H+  (cytosol)

beta-alanine biosynthesis II
1. Propanoate:CoA ligase (AMP-forming), EC 6.2.1.17, 6.2.1.1
   ATP + CoA + H+ + Propionate -> PPi + AMP + Propionyl-CoA  (cytosol)

choline-O-sulfate degradation
1. Choline sulfate sulfohydrolase, EC 3.1.6.6
   H2O + Choline sulfate -> Sulfate + H+ + Choline  (cytosol)

Carbon fixation in photosynthetic organisms
1. D-Fructose 6-phosphate:D-glyceraldehyde-3-phosphate glycolaldehyde, EC 2.2.1.1
   D-fructose-6-phosphate + Glyceraldehyde3-phosphate <-> D-Xylulose5-phosphate + D-Erythrose4-phosphate  (cytosol)
2. Sedoheptulose 1,7-bisphosphate D-glyceraldehyde-3-phosphate-lyase, EC 4.1.2.13
   Sedoheptulose 1,7-bisphosphate <-> Glycerone-phosphate + D-Erythrose4-phosphate  (cytosol)

Fatty acid elongation
1. Acetyl-CoA:acetyl-CoA C-acetyltransferase, EC 2.3.1.9, 2.3.1.16
   CoA + 3-Oxohexanoyl-CoA -> Acetyl-CoA + Butyryl-CoA  (cytosol)
2. Palmitoyl-CoA hydrolase, EC 3.1.2.2, 3.1.2.22
   H2O + Palmitoyl-CoA -> CoA + H+ + Palmitate  (cytosol)

Toluene degradation
1. 4-hydroxybenzaldehyde:NAD+ oxidoreductase, EC 1.2.1.28, 1.2.1.64, 1.2.1.67
   H2O + NAD + p-Hydroxybenzaldehyde -> NADH + 2 H+ + 4-Hydroxybenzoate  (cytosol)

succinoglycan biosynthesis
1. UDP galactose:undecaprenyl-phosphate galactose phosphotransferase, EC 2.7.8.6
   UDP-galactose + Undecaprenylphosphate <-> UMP + alpha-D-Galactosyl-diphosphoundecaprenol  (cytosol)

L-idonate degradation
1. D-Gluconate:NAD+ 5-oxidoreductase, EC 1.1.1.69
   NADH + H+ + 5-Dehydrogluconate -> NAD + GLCN  (cytosol)
2. D-Gluconate:NADP+ 5-oxidoreductase, EC 1.1.1.69
   NADPH + H+ + 5-Dehydrogluconate -> NADP + GLCN  (cytosol)

sedoheptulose bisphosphate bypass
1. ATP:Sedoheptulose 7-phosphate 1-phosphotransferase, EC 2.7.1.11
   ATP + Sedoheptulose7-phosphate -> ADP + Sedoheptulose 1,7-bisphosphate  (cytosol)

L-lysine biosynthesis I
1. L-Aspartate-4-semialdehyde hydro-lyase (adding pyruvate and, EC 4.2.1.52
   Pyruvate + L-Aspartate4-semialdehyde -> 2 H2O + H+ + Dihydrodipicolinate  (cytosol)

Polyketide sugar unit biosynthesis
1. dTDP-4-amino-4,6-dideoxy-D-glucose:2-oxoglutarate aminotransferase, EC 2.6.1.33
   2-Oxoglutarate + dTDP-4-amino-4,6-dideoxy-D-glucose -> L-Glutamate + dTDP-4-oxo-6-deoxy-D-glucose  (cytosol)

methylglyoxal degradation VI
1. (R)-Propane-1,2-diol:NAD+ oxidoreductase, EC 1.1.1.77
   NADH + H+ + D-Lactaldehyde -> NAD + (R)-1,2-Propanediol  (cytosol)

superpathway of seleno-compound metabolism
1. O3-Acetyl-L-serine acetate-lyase (adding hydrogen sulfide), EC 2.5.1.47
   O-Acetyl-L-serine + Selenide <-> Acetate + H+ + Selenocysteine  (cytosol)

Caprolactam degradation
1. epsilon-Caprolactone lactonohydrolase, EC 3.1.1.17
   H2O + 2-Oxepanone -> H+ + 6-Hydroxyhexanoate  (cytosol)
2. 6-Hydroxyhexanoate:NADP+ oxidoreductase, EC 1.1.1.2
   NADPH + H+ + 6-Oxohexanoate -> NADP + 6-Hydroxyhexanoate  (cytosol)

arachidonate metabolites biosynthesis
1. (5-Glutamyl)-peptide:amino-acid 5-glutamyltransferase, EC 2.3.2.2
   H2O + Leukotriene C4 <-> L-Glutamate + LTD4  (cytosol)

4-hydroxyphenylacetate degradation
1. 5-Oxopent-3-ene-1,2,5-tricarboxylate carboxy-lyase, EC 4.1.1.68
   H+ + 5-Carboxy-2-oxohept-3-enedioate -> CO2 + 2-Oxohept-3-enedioate  (cytosol)

D-Arginine and D-ornithine metabolism
1. D-threo-2,4-diaminopentanoate:NADP+ oxidoreductase(phosphorylating), EC 1.2.1.12, 1.4.1.12
   H2O + NADP + 2,4-Diaminopentanoate <-> NADPH + NH3 + H+ + 2-Amino-4-oxopentanoate  (cytosol)

enterobacterial common antigen biosynthesis
1. dTDP-4-amino-4,6-dideoxy-D-galactose:2-oxoglutarate aminotransferase, EC 2.6.1.59, 2.6.1.33
   2-Oxoglutarate + dTDP-4-amino-4,6-dideoxy-D-galactose -> L-Glutamate + dTDP-4-oxo-6-deoxy-D-glucose  (cytosol)
2. UDP-N-acetylglucosamine:undecaprenylphosphate N-acetylglucosamine -1-phosphate transferase, EC 2.7.8.33
   UDP-N-acetylglucosamine + Undecaprenylphosphate <-> UMP + Undecaprenyl diphospho N-acetyl-glucosamine  (cytosol)

lactose degradation II
1. 3-Ketolactose galactohydrolase, EC 3.2.1.23
   H2O + 3-Ketolactose -> beta-D-Glucose + 3-Keto-beta-D-galactose  (cytosol)

Phenylpropanoid biosynthesis
1. beta-D-Glucosyl-2-coumarinate glucohydrolase, EC 3.2.1.21
   H2O + beta-D-Glucosyl-2-coumarinate -> D-Glucose + 2-Coumarinate  (cytosol)
2. S-adenosyl-L-methionine:caffeoyl-CoA 3-O-methyltransferase, EC 2.1.1.104
   S-Adenosyl-L-methionine + 5-Hydroxyferuloyl-CoA <-> S-Adenosyl-homocysteine + H+ + Sinapoyl-CoA  (cytosol)

acetyl-CoA fermentation to butanoate II
1. (S)-3-Hydroxybutanoyl-CoA:NADP+ oxidoreductase, EC 1.1.1.157
   NADPH + H+ + Acetoacetyl-CoA -> NADP + 3-Hydroxybutanoyl-CoA  (cytosol)

Butirosin and neomycin biosynthesis
1. FMNH2:NAD+ oxidoreductase, EC 1.5.1.29
   NADH + FMN + H+ -> NAD + FMNH2  (cytosol)
2. FMNH2:NADP+ oxidoreductase, EC 1.5.1.29
   NADPH + FMN + H+ -> NADP + FMNH2  (cytosol)

Xylene degradation
1. 2-Hydroxy-5-methyl-cis,cis-muconic-semialdehyde formylhydrolase, EC 3.7.1.9
   H2O + 2-Hydroxy-5-methyl-cis,cis-muconic semialdehyde -> Formate + H+ + 2-Hydroxy-cis-hex-2,4-dienoate  (cytosol)

Biosynthesis of ansamycins
1. sedoheptulose-7-phosphate:D-glyceraldehyde-3-phosphate, EC 2.2.1.1
   ribose-5-phosphate + Aminofructose 6-phosphate -> Sedoheptulose7-phosphate + Iminoerythrose 4-phosphate  (cytosol)

Naphthalene degradation
1. alcohol:NAD+ oxidoreductase, EC 1.1.1.1
   NADH + H+ + 1-Naphthaldehyde -> NAD + 1-Naphthalenemethanol  (cytosol)
2. alcohol:NAD+ oxidoreductase, EC 1.1.1.1
   NADH + H+ + 2-Naphthaldehyde -> NAD + (2-Naphthyl)methanol  (cytosol)

Metabolism of xenobiotics by cytochrome P450
1. 1,2-Dihydronaphthalene-1,2-diol dehydrogenase, EC 1.3.1.20
   NADP + 1,2-Dihydronaphthalene-1,2-diol -> NADPH + H+ + 1,2-Naphthalenediol  (cytosol)
2. UDP-glucuronate beta-D-glucuronosyltransferase, EC 2.4.1.17
   UDPglucuronate + Trichloroethanol <-> UDP + Urochloralic acid  (cytosol)

adenosylcobalamin biosynthesis II (aerobic)
1. S-adenosyl-L-methionine:precorrin-1 C-methyltransferase, EC 2.1.1.107
   S-Adenosyl-homocysteine + H+ + Precorrin 2 -> S-Adenosyl-L-methionine + Precorrin 1  (cytosol)
2. S-adenosyl-L-methionine:uroporphyrinogen-III C-methyltransferase, EC 2.1.1.107
   S-Adenosyl-homocysteine + H+ + Precorrin 1 -> S-Adenosyl-L-methionine + UroporphyrinogenIII  (cytosol)

kojibiose degradation
1. 2-alpha-D-glucosyl-D-glucose:phosphate beta-D-glucosyltransferase, EC 2.4.1.230
   Phosphate + H+ + 2-alpha-D-Glucosyl-D-glucose <-> D-Glucose + beta-D-Glucose 1-phosphate  (cytosol)

long-chain fatty acid activation
1. fatty-acid--CoA ligase (tetradecanoate), EC 6.2.1.3
   ATP + CoA + H+ + Myristic acid -> PPi + AMP + Myristoyl-CoA  (cytosol)

hydrogen oxidation II (aerobic, NAD)
1. Hydrogen:NAD+ oxidoreductase, EC 1.12.1.2
   NAD + H2 -> NADH + H+  (cytosol)

S-adenosyl-L-methionine cycle I
1. S-(5-deoxy-D-ribos-5-yl)-L-homocysteine homocysteine-lyase, EC 4.4.1.21
   S-Ribosylhomocysteine -> Homocysteine + 4-5-dihydroxy-2-3-pentanedione  (cytosol)

Glycosphingolipid biosynthesis - ganglio series
1. N-Acetyl-D-galactosaminyl-(N-acetylneuraminyl)-D-galactosyl-D-, EC 3.2.1.52
   H2O + GM2 -> N-Acetyl-D-chondrosamine + GM3  (cytosol)

Penicillin and cephalosporin biosynthesis
1. Penicillin hydrolase, EC 3.5.2.6
   H2O + Penam -> H+ + Penicilloic acid  (cytosol)

hydrogen oxidation III (anaerobic, NADP)
1. hydrogen:NADP+ oxidoreductase, EC 1.12.1.2
   NADP + H2 -> NADPH + H+  (cytosol)

Carotenoid biosynthesis
1. rxn07405, EC 2.4.1.-
   2 UDP-glucose + Zeaxanthin -> 2 UDP + Zeaxanthin diglucoside  (cytosol)

UREA CYCLE
1. rxn07456, EC 6.3.5.5
   2 ATP + NH3 + H2CO3 -> 2 ADP + Phosphate + H+ + Carbamoylphosphate  (cytosol)

vancomycin resistance I
1. D-Ala-D-Ala dipeptidase, EC 3.4.13.22, 3.4.17.14
   H2O + Ala-Ala <-> 2 D-Alanine  (cytosol)

Lipoic acid metabolism
1. ATP:lipoate adenylyltransferase, EC 2.7.7.63
   ATP + H+ + Lipoate <-> PPi + Lipoyl-AMP  (cytosol)
2. rxn07585, EC 2.7.7.63
   Lipoyl-AMP + Apoprotein -> AMP + H+ + Protein N6-(lipoyl)lysine  (cytosol)

Tropane, piperidine and pyridine alkaloid biosynthesis
1. (E)-cinnamoyl-CoA:(R)-phenyllactate CoA-transferase, EC 2.8.3.17
   PLCT + (E)-Cinnamoyl-CoA <-> (E)-Cinnamate + (R)-Phenyllactyl-CoA  (cytosol)

superpathway of fatty acid biosynthesis II (plant)
1. enoyl-[acyl-carrier-protein] reductase (NADH) (n-C16:0), EC 1.3.1.9
   NADH + H+ + (2E)-Hexadecenoyl-[acp] -> NAD + Palmitoyl-ACP  (cytosol)

superpathway of branched chain amino acid biosynthesis
1. ketol-acid reductoisomerase (2-Acetolactate), EC 1.1.1.86
   NADPH + H+ + 2-Aceto-2-hydroxybutanoate -> NADP + 2,3-Dihydroxy-3-methylvalerate  (cytosol)

spermine and spermidine degradation I
1. Spermidine acetyltransferase, EC 2.3.1.57
   Acetyl-CoA + Spermidine -> CoA + H+ + N1-Acetylspermidine  (cytosol)

superpathway of phospholipid biosynthesis I (bacteria)
1. stearoyl-glycerol-3-phosphate O-acyltransferase, EC 2.3.1.15
   Glycerol-3-phosphate + strcoa -> CoA + 1-octadecanoyl-sn-glycerol 3-phosphate  (cytosol)

Flavone and flavonol biosynthesis
1. beta-D-glucuronoside glucuronosohydrolase, EC 3.2.1.31
   H2O + Luteolin 7-O-[beta-D-glucuronosyl-(1->2)-beta-D-glucuronide]-4'-O-beta-D- glucuronide -> Glucuronate + Luteolin 7-O-beta-D-diglucuronide  (cytosol)

Arachidonic acid metabolism
1. (5-Glutamyl)-peptide:amino-acid 5-glutamyltransferase, EC 2.3.2.2
   Leukotriene C4 + Amino acid <-> LTD4 + 5-L-Glutamyl amino acid  (cytosol)

sulfide oxidation III (persulfide dioxygenase)
1. S-sulfanylglutathione:oxygen oxidoreductase, EC 1.13.11.18
   H2O + O2 + S-Sulfanylglutathione -> GSH + Sulfite  (cytosol)

ketogluconate metabolism
1. 2-dehydro-L-idonate:NADP+ 5-oxidoreductase, EC 1.1.1.274
   NADP + L-Sorbosonate <-> NADPH + H+ + 2,5-diketo-D-gluconate  (cytosol)

ATP biosynthesis
1. ATP synthase (four protons for one ATP) (periplasm), EC 3.6.3.14, 7.1.2.2
   ADP [cytosol] + Phosphate [cytosol] + 4 H+ [extracellularC] -> H2O [cytosol] + ATP [cytosol] + 3 H+ [cytosol]

L-leucine degradation I
1. 4-Methyl-2-oxopentanoate:NAD+ oxidoreductase, EC 1.2.1.25
   ADP + Phosphate + Isovaleryl-CoA -> ATP + CoA + Isovaleric acid  (cytosol)